Drug metabolism - other enzymes in Enterococcus mundtii
Subsystem of 53346.53 (emmamglass/PATHGENN), a genome-scale metabolic model of Enterococcus mundtii. It holds 8 reactions and 14 genes.
The model file names no subsystems; reactions are grouped by the subsystem or pathway that their identifiers have in BiGG, VMH, KEGG or MetaCyc, so a group may be only a fragment of its pathway.
Gene identifiers with a prefix, such as sagp:V193_04415, appear to be sequence matches in KEGG and can belong to other species.

1. 5'-deoxy-5-fluorocytidine aminohydrolase (rxn11749_c), EC 3.5.4.5
   5'-Deoxy-5-fluorocytidine + H2O + H+ <-> Doxifluridine + NH3  (cytosol)
   Genes: sagp:V193_04415 or emu:EMQU_0066 or dau:Daud_2046

2. ATP:5-fluorodeoxyuridine 5'-phosphotransferase (rxn11761_c), EC 2.7.1.21
   Floxuridine + ATP <-> 5-Fluorodeoxyuridine monophosphate + ADP + H+  (cytosol)
   Genes: emu:EMQU_2355

3. 6-Methylthiopurine 5'-Monophosphate Ribonucleotide:Diphosphate Phospho-D-Ribosyltransferase (rxn11766_c), EC 2.4.2.8
   6-Methylmercaptopurine + PRPP <-> 6-Methylthioinosine-5'-monophosphate + PPi + H+  (cytosol)
   Genes: emu:EMQU_2706

4. 6-Thioinosine 5'-Monophosphate:Diphosphate Phospho-D-Ribosyltransferase (rxn11765_c), EC 2.4.2.8
   Mercaptopurine + PRPP <-> 6-Thioinosine 5'-monophosphate + PPi + H+  (cytosol)
   Genes: emu:EMQU_2706

5. 6-thioinosine 5'-monophosphate:NAD+ oxidoreductase (rxn11768_c), EC 1.1.1.205
   6-Thioinosine 5'-monophosphate + H2O + NAD <-> 6-Thioxanthine 5'-monophosphate + NADH + H+  (cytosol)
   Genes: pfu:PF0285 or ppac:PAP_00535 or tdn:Suden_0770 or bmq:BMQ_0013 or emu:EMQU_2871

6. 6-Thioxanthine 5'-Monophosphate:L-Glutamine Amido-Ligase (Amp-Forming) (rxn11772_c), EC 6.3.5.2
   H2O + ATP + L-Glutamine + 6-Thioxanthine 5'-monophosphate <-> 6-Thioguanosine monophosphate + PPi + AMP + L-Glutamate + 3 H+  (cytosol)
   Genes: lsz:JCM16776_0247 or emu:EMQU_0059

7. 6-Thioguanosine Monophosphate:Diphosphate Phospho-D-Ribosyltransferase (rxn11773_c), EC 2.4.2.8
   Thioguanine + PRPP <-> PPi + H+ + 6-Thioguanosine monophosphate  (cytosol)
   Genes: emu:EMQU_2706

8. ATP:5-fluorouridine 5'-phosphotransferase (rxn11760_c), EC 2.7.1.48
   5-Fluorouridine + ATP <-> 5-Fluorouridine monophosphate + ADP + H+  (cytosol)
   Genes: dfs:HGD76_05400 or emu:EMQU_0198

Genes: pfu:PF0285, ppac:PAP_00535, tdn:Suden_0770, bmq:BMQ_0013, emu:EMQU_2871, lsz:JCM16776_0247, emu:EMQU_0059, sagp:V193_04415, emu:EMQU_0066, dau:Daud_2046, emu:EMQU_2355, emu:EMQU_2706, dfs:HGD76_05400, emu:EMQU_0198